One subsystem of P3_B4 (Mvgnu/glyclact), a genome-scale metabolic model of an organism or community that the file does not name: 7 reactions and 1 gene.
The model file names no subsystems; reactions are grouped by the subsystem or pathway that their identifiers have in BiGG, VMH, KEGG or MetaCyc, so a group may be only a fragment of its pathway.

reaction | equation | compartment | EC | gene rule | PMID
4 hydroxyphenylacetate 3 monooxygenase nadh | 4 Hydroxyphenylacetic acid C8H8O3 + H+ + NADH + O2 → 3-4-Dihydroxyphenylacetate + H2O + NAD+ | cytosol | 1.14.14.9 | - | -
3 4 dihydroxyphenylacetate 2 3 dioxygenase | 3-4-Dihydroxyphenylacetate + O2 → 2-Hydroxy-5-carboxymethylmuconate-Semialdehyde + H+ | cytosol | 1.13.11.15 | - | -
4 carboxy 2 hydroxymuconate 6 semialdehyde dehydrogenase | 2-Hydroxy-5-carboxymethylmuconate-Semialdehyde + H2O + NAD+ → 5-Carboxymethyl-2-hydroxymuconate + 2 H+ + NADH | cytosol | 1.1.1.312, 1.2.1.60 | - | -
5 carboxymethyl 2 hydroxymuconate delta isomerase | 5-Carboxymethyl-2-hydroxymuconate → 5-Carboxy-2-oxohept-3-enedioate | cytosol | 5.3.3.10 | - | -
5 carboxy 2 oxohept 3 enedioate decarboxylation | 5-Carboxy-2-oxohept-3-enedioate + H+ → 2-Hydroxyhepta-2-4-dienedioate + CO2 | cytosol | - | IMMFLOJA_03543 | -
2hh24dd hydratase | 2-Hydroxyhepta-2-4-dienedioate + H2O → 4-Hydroxy-2-ketopimelate | cytosol | - | - | -
4h2kpi Lyase | 4-Hydroxy-2-ketopimelate → Pyruvate + Succinic semialdehyde | cytosol | 4.1.2.52 | - | -

Subsystem: 4 hydroxyphenylacetate catabolism